AGORA2 Streptococcus mutans TCI 30: Pentose and glucuronate interconversions
Organism: Streptococcus mutans TCI 30
11 reactions and 15 genes.

- D-Arabinonate ⇌ 2-Dehydro-3-deoxy-D-xylonate + Water in the cytosol. D-Arabinonate hydro-lyase, encoded by WP_002268138.1.
- L-arabinitol + Nicotinamide adenine dinucleotide phosphate ⇌ L-arabinose + proton + Nicotinamide adenine dinucleotide phosphate - reduced in the cytosol. L-arabinitol:NADP oxidoreductase (EC 1.1.1.21), encoded by KCK_RS0103745.
- L-arabinose ⇌ L-Ribulose in the cytosol. L-arabinose isomerase (EC 5.3.1.4), encoded by KCK_RS0108195 or WP_002271014.1.
- D-ribose ⇌ D-ribulose in the cytosol. D ribose aldose ketose isomerase, encoded by KCK_RS0102420.
- gamma-D-Galactonolactone + Water ⇌ D-Galactonate + proton in the cytosol. D-Galactono-1,4-lactone hydroxyacylhydrolase, encoded by WP_002267295.1.
- ATP + D-Galacturonate ⇌ ADP + D-Galacturonate 1-phosphate in the cytosol. ATP:D-galacturonate 1-phosphotransferase, encoded by WP_002264340.1.
- D-glucuronate ⇌ D-Fructuronate in the cytosol. glucuronate isomerase (D-glucuronate) (EC 5.3.1.12), encoded by WP_002276905.1.
- D-Galacturonate ⇌ D-Tagaturonate in the cytosol. glucuronate isomerase (D-galacturonate) (EC 5.3.1.12), encoded by WP_002276905.1.
- L-Ribulose 5-phosphate ⇌ L-Xylulose 5-phosphate in the cytosol. L-ribulose-5-phosphate 3-epimerase (EC 5.1.3.22, 5.-.-.-), encoded by KCK_RS0107925 or I6L88_RS00900 [WP_002263678.1] or WP_002274127.1.
- L-Ribulose 5-phosphate ⇌ D-xylulose 5-phosphate(2-) in the cytosol. L-ribulose-phosphate 4-epimerase (EC 5.1.3.4), encoded by KCK_RS0101200 or I6L88_RS07620 [WP_002267005.1].
- aldehydo-D-xylose ⇌ D-xylulose in the cytosol. xylose isomerase (EC 5.3.1.5), encoded by WP_002277295.1 or KCK_RS0101350.